menaquinol-8 biosynthesis in an organism or community that the file does not name
Subsystem of bsubtilis (hollowjellyfish0405/GEM-Analysis-gapseq-AlphaGEM-Zebrafish), a genome-scale metabolic model of an organism or community that the file does not name. It holds 3 reactions and 1 gene.

1. rxn04674, EC 2.1.1.163
   S-Adenosyl-L-methionine + Demethylphylloquinone -> H+ + S-Adenosyl-homocysteine + Vitamin K1  (cytosol)
   Genes: sp_P31113_P31113

2. S-adenosylmethione:2-demthylmenaquinole methyltransferase (menaquinone 8), EC 2.1.1.163
   S-Adenosyl-L-methionine + 2-Demethylmenaquinol 8 -> H+ + S-Adenosyl-homocysteine + Menaquinol 8  (cytosol)
   Genes: sp_P31113_P31113

3. RXN-9220, EC 2.1.1.163
   S-Adenosyl-L-methionine + 2-[(2E,6E,10E,14E,18E)-3,7,11,15,19,23-hexamethyltetracosa-2,6,10,14,18,22-hexaen-1-yl]naphthalene-1,4-diol -> H+ + S-Adenosyl-homocysteine + Menaquinol6  (cytosol)
   Genes: sp_P31113_P31113